One subsystem of SRR9206507.asm1 (Gibbons-Lab/2021_microbiome_course_data), a genome-scale metabolic model of an organism or community that the file does not name: 46 reactions and 7 genes.
The model file names no subsystems; reactions are grouped by the subsystem or pathway that their identifiers have in BiGG, VMH, KEGG or MetaCyc, so a group may be only a fragment of its pathway.

- 1,4-alpha-D-glucan [extracellular space] -> 1,4-alpha-D-glucan [periplasm]. 1,4-alpha-D-glucan transport via diffusion (extracellular to periplasm) irreversible (EC 2.4.1.161), no gene assigned.
- 2,5-diketo-D-gluconate [extracellular space] <-> 2,5-diketo-D-gluconate [periplasm]. 2 5 diketo D gluconate transport via diffusion  extracellular to periplasm, no gene assigned.
- 2-Dehydro-D-gluconate [extracellular space] <-> 2-Dehydro-D-gluconate [periplasm]. Ketogluconate transport via diffusion  extracellular to periplasm, no gene assigned.
- 3-Methylbutanoic acid [extracellular space] <-> 3-Methylbutanoic acid [periplasm]. 3-methylbutanoic acid transport via diffusion (extracellular to periplasm), no gene assigned.
- 4 Oxopentanoate [extracellular space] <-> 4 Oxopentanoate [periplasm]. 4 Oxopentanoate transport via diffusion, no gene assigned.
- Ampicillin [extracellular space] <-> Ampicillin [periplasm]. Ampicilin transport  extracellular, no gene assigned.
- L-Carnosine [extracellular space] <-> L-Carnosine [periplasm]. L Carnosine transport via diffusion  extracellular to periplasm, no gene assigned.
- Chloramphenicol [periplasm] + H+ [periplasm] -> Chloramphenicol [extracellular space] + H+ [cytosol]. Chloramphenicol transport via TolC system, encoded by k141_12_303 or (k141_62_29 and k141_70_12) or (k141_35_35 and k141_62_29 and k141_70_12).
- Carbon monoxide [extracellular space] <-> Carbon monoxide [periplasm]. Co transport via diffusion (extracellular to periplasm), spontaneous (no gene).
- Doxorubicin [periplasm] + H+ [periplasm] -> Doxorubicin [extracellular space] + H+ [cytosol]. Doxorubicin transport via TolC system, encoded by k141_62_29 and k141_70_12.
- Fe(III)dicitrate [extracellular space] + H+ [periplasm] -> Fe(III)dicitrate [periplasm] + H+ [cytosol]. Ferric-dicitrate transport via ton system (extracellular), encoded by k141_53_47.
- Fe-enterobactin [extracellular space] + H+ [periplasm] -> Fe-enterobactin [periplasm] + H+ [cytosol]. Fe-enterobactin transport via ton system (extracellular), encoded by k141_53_57.
- Fusidic acid [periplasm] + H+ [periplasm] -> Fusidic acid [extracellular space] + H+ [cytosol]. Fusidic acid transport via TolC system, encoded by k141_62_29 and k141_70_12.
- Glutarate [extracellular space] <-> Glutarate [periplasm]. Glutarate transport via diffusion  extracellular to periplasm, no gene assigned.
- Bicarbonate [extracellular space] <-> Bicarbonate [periplasm]. Bicarbonate transport via diffusion (extracellular to periplasm), no gene assigned.
- Heptanoate [extracellular space] -> Heptanoate [periplasm]. Heptanoate transport via diffusion  extracellular to periplasm, no gene assigned.
- Maltohexaose [extracellular space] -> Maltohexaose [periplasm]. Maltohexaose transport via diffusion (extracellular to periplasm) irreversible, no gene assigned.
- Maltose [extracellular space] -> Maltose [periplasm]. MaltoseMaltotriose transport via diffusion (extracellular to periplasm) irreversible, no gene assigned.
- 1-O-methyl-Beta-D-glucuronate [extracellular space] <-> 1-O-methyl-Beta-D-glucuronate [periplasm]. 1-O-methyl-Beta-D-glucuronate via diffusion (extracellular), no gene assigned.
- M-Xylene [extracellular space] <-> M-Xylene [periplasm]. M xylene  outer membrane porin transport, no gene assigned.
- Nitrogen [extracellular space] <-> Nitrogen [periplasm]. Nitrogen exchange, diffusion (extra-organism to periplasm), no gene assigned.
- 10 Phenyldecanoic acid [extracellular space] -> 10 Phenyldecanoic acid [periplasm]. 1  Phenyldecanoic acid transport via diffusion  extracellular to periplasm, no gene assigned.
- 7 Phenylheptanoic acid [extracellular space] -> 7 Phenylheptanoic acid [periplasm]. 7 Phenylheptanoic acid transport via diffusion  extracellular to periplasm, no gene assigned.
- 6 Phenylhexanoic acid [extracellular space] -> 6 Phenylhexanoic acid [periplasm]. 6 Phenylhexanoic transport via diffusion  extracellular to periplasm, no gene assigned.
- 9 Phenylnonanoic acid [extracellular space] -> 9 Phenylnonanoic acid [periplasm]. 9 Phenylnonanoic acid transport via diffusion  extracellular to periplasm, no gene assigned.
- 8 Phenyloctanoic acid [extracellular space] -> 8 Phenyloctanoic acid [periplasm]. 8 Phenyloctanoic acid transport via diffusion  extracellular to periplasm, no gene assigned.
- 5 phenylvaleric acid [extracellular space] -> 5 phenylvaleric acid [periplasm]. 5 Phenylvaleric acid transport via diffusion  extracellular to periplasm, no gene assigned.
- Pentanoate [extracellular space] <-> Pentanoate [periplasm]. Pentanoate transport via diffusion (extracellular to periplasm), no gene assigned.
- P-methyltoluene [extracellular space] <-> P-methyltoluene [periplasm]. P xylene  outer membrane porin transport, no gene assigned.
- 3 Hydroxypentanoic acid [periplasm] <-> 3 Hydroxypentanoic acid [extracellular space]. R 3 Hydroxy acid transport diffusion C50  extracellular to periplasm, no gene assigned.
- 3 hydroxyheptanoic acid [periplasm] <-> 3 hydroxyheptanoic acid [extracellular space]. R 3 Hydroxy acid transport diffusion C70  extracellular to periplasm, no gene assigned.
- 3 Hydroxy 10 phenyldecanoic acid [periplasm] <-> 3 Hydroxy 10 phenyldecanoic acid [extracellular space]. R 3 Hydroxyphenyl acid transport diffusion C100  extracellularperiplasm, no gene assigned.
- 3 Hydroxy 5 phenylpentanoic acic [periplasm] <-> 3 Hydroxy 5 phenylpentanoic acic [extracellular space]. R 3 Hydroxyphenyl acid transport diffusion C50  extracellularperiplasm, no gene assigned.
- 3 Hydroxy 6 phenylhexanoic acid [periplasm] <-> 3 Hydroxy 6 phenylhexanoic acid [extracellular space]. R 3 Hydroxyphenyl acid transport diffusion C60  extracellularperiplasm, no gene assigned.
- 3 Hydroxy 7 phenylheptanoic acid [periplasm] <-> 3 Hydroxy 7 phenylheptanoic acid [extracellular space]. R 3 Hydroxyphenyl acid transport diffusion C70  extracellularperiplasm, no gene assigned.
- 3 Hydroxy 8 phenyloctanoic acid [periplasm] <-> 3 Hydroxy 8 phenyloctanoic acid [extracellular space]. R 3 Hydroxyphenyl acid transport diffusion C80  extracellularperiplasm, no gene assigned.
- 3 Hydroxy 9 phenylnonanoic acid [periplasm] <-> 3 Hydroxy 9 phenylnonanoic acid [extracellular space]. R 3 Hydroxyphenyl acid transport diffusion C90  extracellularperiplasm, no gene assigned.
- H+ [periplasm] + Salmochelin-S4-Fe-III [extracellular space] -> H+ [cytosol] + Salmochelin-S4-Fe-III [periplasm]. Salmochelin S4 Fe III transport via ton system extracellular, encoded by k141_53_47.
- H+ [periplasm] + Siroheme [extracellular space] -> H+ [cytosol] + Siroheme [periplasm]. Siroheme ton dependend transport system  extracellular to periplasm, encoded by k141_58_66.
- 2 4 6 Trinitrotoluene [extracellular space] -> 2 4 6 Trinitrotoluene [periplasm]. Trinitrotoluene transport via diffusion  extracellular to periplasm  irreversible, no gene assigned.
- Toluene [extracellular space] <-> Toluene [periplasm]. Toluene  outer membrane porin transport, no gene assigned.
- H+ [periplasm] + Tetracycline [periplasm] -> H+ [cytosol] + Tetracycline [extracellular space]. Tetracycline transport via TolC system, encoded by k141_12_303 or (k141_62_29 and k141_70_12) or (k141_35_35 and k141_62_29 and k141_70_12).
- Novobiocin [extracellular space] <-> Novobiocin [periplasm]. Novobiocin transport via diffusion (extracellular to periplasm), spontaneous (no gene).
- H+ [periplasm] + Novobiocin [periplasm] -> H+ [cytosol] + Novobiocin [extracellular space]. Novobiocin transport via TolC system, encoded by k141_62_29 and k141_70_12.
- Protoheme [periplasm] -> Protoheme [extracellular space]. Protoheme transport irreversible out via diffusion (periplasm to extracellular), no gene assigned.
- H+ [periplasm] + Protoheme [extracellular space] -> H+ [cytosol] + Protoheme [periplasm]. Heme ton dependend transport system  extracellular to periplasm, encoded by k141_58_66.

Subsystem: Transport, Outer Membrane